# Biosynthesis of secondary metabolites - Mycobacterium shigaense (part 1 of 3)
KEGG pathway mshg01110
Organism: Mycobacterium shigaense (Prokaryotes > Bacteria > Actinomycetota > Mycobacterium)
Projected from a reference pathway through KEGG orthologs, so not all of it need apply to this organism.
Class: Pathway map

Valine/isoleucine biosynthesis, pyruvate => valine / 2-oxobutanoate => isoleucine (module M00019, complete in this genome):
1. Pyruvate <=> (S)-2-Acetolactate. (S)-2-Acetolactate + CO2 <=> 2 Pyruvate (R00226, EC 2.2.1.6). Catalysed by acetolactate synthase I/II/III large subunit: ilvB (MSG_00236), MSG_00428, ilvB1 (MSG_01571), ilvX (MSG_04494); acetolactate synthase I/III small subunit: ilvH (MSG_01572).
2. (S)-2-Acetolactate <=> 3-Hydroxy-3-methyl-2-oxobutanoic acid (R05071, EC 1.1.1.86). Catalysed by ketol-acid reductoisomerase: ilvC (MSG_01573).
3. 3-Hydroxy-3-methyl-2-oxobutanoic acid <=> (R)-2,3-Dihydroxy-3-methylbutanoate. (R)-2,3-Dihydroxy-3-methylbutanoate + NADP+ <=> 3-Hydroxy-3-methyl-2-oxobutanoic acid + NADPH + H+ (R04440, EC 1.1.1.86). Catalysed by ketol-acid reductoisomerase: ilvC.
* Alternative to steps 2-3: (S)-2-Acetolactate => (R)-2,3-Dihydroxy-3-methylbutanoate. (R)-2,3-Dihydroxy-3-methylbutanoate + NADP+ <=> (S)-2-Acetolactate + NADPH + H+ (R04439, EC 1.1.1.86). Catalysed by ketol-acid reductoisomerase: ilvC.
4. (R)-2,3-Dihydroxy-3-methylbutanoate <=> 3-Methyl-2-oxobutanoic acid. (R)-2,3-Dihydroxy-3-methylbutanoate <=> 3-Methyl-2-oxobutanoic acid + H2O (R04441, EC 4.2.1.9). Catalysed by dihydroxy-acid dehydratase: ilvD (MSG_00378).
5. 3-Methyl-2-oxobutanoic acid <=> L-Valine. L-Valine + 2-Oxoglutarate <=> 3-Methyl-2-oxobutanoic acid + L-Glutamate (R01214, EC 2.6.1.42). Catalysed by branched-chain amino acid aminotransferase: ilvE (MSG_03103).
6. New starting compound: 2-Oxobutanoate <=> (S)-2-Aceto-2-hydroxybutanoate. Pyruvate + 2-Oxobutanoate <=> (S)-2-Aceto-2-hydroxybutanoate + CO2 (R08648, EC 2.2.1.6). Catalysed by acetolactate synthase I/II/III large subunit: ilvB, MSG_00428, ilvB1, ilvX; acetolactate synthase I/III small subunit: ilvH.
7. (S)-2-Aceto-2-hydroxybutanoate <=> (R)-3-Hydroxy-3-methyl-2-oxopentanoate (R05069, EC 1.1.1.86). Catalysed by ketol-acid reductoisomerase: ilvC.
8. (R)-3-Hydroxy-3-methyl-2-oxopentanoate <=> (R)-2,3-Dihydroxy-3-methylpentanoate. (R)-2,3-Dihydroxy-3-methylpentanoate + NADP+ <=> (R)-3-Hydroxy-3-methyl-2-oxopentanoate + NADPH + H+ (R05068, EC 1.1.1.86). Catalysed by ketol-acid reductoisomerase: ilvC.
9. (R)-2,3-Dihydroxy-3-methylpentanoate <=> (S)-3-Methyl-2-oxopentanoic acid. (R)-2,3-Dihydroxy-3-methylpentanoate <=> (S)-3-Methyl-2-oxopentanoic acid + H2O (R05070, EC 4.2.1.9). Catalysed by dihydroxy-acid dehydratase: ilvD.
10. (S)-3-Methyl-2-oxopentanoic acid <=> L-Isoleucine. L-Isoleucine + 2-Oxoglutarate <=> (S)-3-Methyl-2-oxopentanoic acid + L-Glutamate (R02199, EC 2.6.1.42). Catalysed by branched-chain amino acid aminotransferase: ilvE.

Histidine biosynthesis, PRPP => histidine (module M00026, complete in this genome):
1. 5-Phospho-alpha-D-ribose 1-diphosphate <=> 1-(5-Phospho-D-ribosyl)-ATP. 1-(5-Phospho-D-ribosyl)-ATP + Diphosphate <=> ATP + 5-Phospho-alpha-D-ribose 1-diphosphate (R01071, EC 2.4.2.17). Catalysed by ATP phosphoribosyltransferase: hisG (MSG_02987).
2. 1-(5-Phospho-D-ribosyl)-ATP <=> Phosphoribosyl-AMP. 1-(5-Phospho-D-ribosyl)-ATP + H2O <=> Phosphoribosyl-AMP + Diphosphate (R04035, EC 3.6.1.31). Catalysed by phosphoribosyl-ATP pyrophosphohydrolase: hisE (MSG_02988).
3. Phosphoribosyl-AMP <=> 5-(5-Phospho-D-ribosylaminoformimino)-1-(5-phosphoribosyl)-imidazole-4-carboxamide. Phosphoribosyl-AMP + H2O <=> 5-(5-Phospho-D-ribosylaminoformimino)-1-(5-phosphoribosyl)-imidazole-4-carboxamide (R04037, EC 3.5.4.19). Catalysed by phosphoribosyl-AMP cyclohydrolase: hisI (MSG_02263).
4. 5-(5-Phospho-D-ribosylaminoformimino)-1-(5-phosphoribosyl)-imidazole-4-carboxamide <=> N-(5'-Phospho-D-1'-ribulosylformimino)-5-amino-1-(5''-phospho-D-ribosyl)-4-imidazolecarboxamide (R04640, EC 5.3.1.16). Catalysed by phosphoribosyl isomerase A: priA_2 (MSG_02260).
5. N-(5'-Phospho-D-1'-ribulosylformimino)-5-amino-1-(5''-phospho-D-ribosyl)-4-imidazolecarboxamide <=> D-erythro-1-(Imidazol-4-yl)glycerol 3-phosphate. N-(5'-Phospho-D-1'-ribulosylformimino)-5-amino-1-(5''-phospho-D-ribosyl)-4-imidazolecarboxamide + L-Glutamine <=> D-erythro-1-(Imidazol-4-yl)glycerol 3-phosphate + 1-(5'-Phosphoribosyl)-5-amino-4-imidazolecarboxamide + L-Glutamate (R04558, EC 4.3.2.10). Catalysed by imidazole glycerol-phosphate synthase subunit HisF: hisF (MSG_02262); imidazole glycerol-phosphate synthase subunit HisH: hisH (MSG_02259).
6. D-erythro-1-(Imidazol-4-yl)glycerol 3-phosphate <=> 3-(Imidazol-4-yl)-2-oxopropyl phosphate. D-erythro-1-(Imidazol-4-yl)glycerol 3-phosphate <=> 3-(Imidazol-4-yl)-2-oxopropyl phosphate + H2O (R03457, EC 4.2.1.19). Catalysed by imidazoleglycerol-phosphate dehydratase: hisB (MSG_02258).
7. 3-(Imidazol-4-yl)-2-oxopropyl phosphate <=> L-Histidinol phosphate. L-Histidinol phosphate + 2-Oxoglutarate <=> 3-(Imidazol-4-yl)-2-oxopropyl phosphate + L-Glutamate (R03243, EC 2.6.1.9). Catalysed by histidinol-phosphate aminotransferase: hisC (MSG_02257), MSG_03136, pat (MSG_04832).
8. L-Histidinol phosphate <=> L-Histidinol. L-Histidinol phosphate + H2O <=> L-Histidinol + Orthophosphate (R03013, EC 3.1.3.15). Catalysed by histidinol-phosphatase: hisN (MSG_01386).
9. L-Histidinol <=> L-Histidinal. L-Histidinol + NAD+ <=> L-Histidinal + NADH + H+ (R03012, EC 1.1.1.23). Catalysed by histidinol dehydrogenase: hisD (MSG_02256).
10. L-Histidinal <=> L-Histidine. L-Histidinal + H2O + NAD+ <=> L-Histidine + NADH + H+ (R01163, EC 1.1.1.23). Catalysed by histidinol dehydrogenase: hisD.

C5 isoprenoid biosynthesis, non-mevalonate pathway (module M00096, complete in this genome):
1. D-Glyceraldehyde 3-phosphate + Pyruvate <=> 1-Deoxy-D-xylulose 5-phosphate. Pyruvate + D-Glyceraldehyde 3-phosphate <=> 1-Deoxy-D-xylulose 5-phosphate + CO2 (R05636, EC 2.2.1.7). Catalysed by 1-deoxy-D-xylulose-5-phosphate synthase: dxs (MSG_01842).
2. 1-Deoxy-D-xylulose 5-phosphate <=> 2-C-Methyl-D-erythritol 4-phosphate. 2-C-Methyl-D-erythritol 4-phosphate + NADP+ <=> 1-Deoxy-D-xylulose 5-phosphate + NADPH + H+ (R05688, EC 1.1.1.267). Catalysed by 1-deoxy-D-xylulose-5-phosphate reductoisomerase: dxr (MSG_01700).
3. 2-C-Methyl-D-erythritol 4-phosphate <=> 4-(Cytidine 5'-diphospho)-2-C-methyl-D-erythritol. 2-C-Methyl-D-erythritol 4-phosphate + CTP <=> 4-(Cytidine 5'-diphospho)-2-C-methyl-D-erythritol + Diphosphate (R05633, EC 2.7.7.60). Catalysed by 2-C-methyl-D-erythritol 4-phosphate cytidylyltransferase: ispD (MSG_04581).
4. 4-(Cytidine 5'-diphospho)-2-C-methyl-D-erythritol <=> 2-Phospho-4-(cytidine 5'-diphospho)-2-C-methyl-D-erythritol. 4-(Cytidine 5'-diphospho)-2-C-methyl-D-erythritol + ATP <=> 2-Phospho-4-(cytidine 5'-diphospho)-2-C-methyl-D-erythritol + ADP (R05634, EC 2.7.1.148). Catalysed by 4-diphosphocytidyl-2-C-methyl-D-erythritol kinase: ispE (MSG_04005).
5. 2-Phospho-4-(cytidine 5'-diphospho)-2-C-methyl-D-erythritol <=> 2-C-Methyl-D-erythritol 2,4-cyclodiphosphate. 2-Phospho-4-(cytidine 5'-diphospho)-2-C-methyl-D-erythritol <=> 2-C-Methyl-D-erythritol 2,4-cyclodiphosphate + CMP (R05637, EC 4.6.1.12). Catalysed by 2-C-methyl-D-erythritol 2,4-cyclodiphosphate synthase: ispF (MSG_04580).
6. 2-C-Methyl-D-erythritol 2,4-cyclodiphosphate <=> 1-Hydroxy-2-methyl-2-butenyl 4-diphosphate. 2-C-Methyl-D-erythritol 2,4-cyclodiphosphate + 2 Reduced ferredoxin <=> 1-Hydroxy-2-methyl-2-butenyl 4-diphosphate + H2O + 2 Oxidized ferredoxin (R08689, EC 1.17.7.1). Catalysed by (E)-4-hydroxy-3-methylbut-2-enyl-diphosphate synthase: ispG (MSG_01702). Alternatively: 1-Hydroxy-2-methyl-2-butenyl 4-diphosphate + H2O + Oxidized flavodoxin <=> 2-C-Methyl-D-erythritol 2,4-cyclodiphosphate + Reduced flavodoxin (R10859, EC 1.17.7.3). Catalysed by (E)-4-hydroxy-3-methylbut-2-enyl-diphosphate synthase: ispG.
7. 1-Hydroxy-2-methyl-2-butenyl 4-diphosphate <=> Isopentenyl diphosphate. 1-Hydroxy-2-methyl-2-butenyl 4-diphosphate + 2 Reduced ferredoxin + 2 H+ <=> Isopentenyl diphosphate + 2 Oxidized ferredoxin + H2O (R05884, EC 1.17.7.4). Catalysed by 4-hydroxy-3-methylbut-2-en-1-yl diphosphate reductase: ispH1 (MSG_03919).
8. Isopentenyl diphosphate <=> Dimethylallyl diphosphate (R01123, EC 5.3.3.2). Catalysed by isopentenyl-diphosphate Delta-isomerase: fni (MSG_01531).

Siroheme biosynthesis, glutamyl-tRNA => siroheme (module M00846, complete in this genome):
1. L-Glutamyl-tRNA(Glu) <=> (S)-4-Amino-5-oxopentanoate. L-Glutamyl-tRNA(Glu) + NADPH + H+ <=> (S)-4-Amino-5-oxopentanoate + tRNA(Glu) + NADP+ (R04109, EC 1.2.1.70). Catalysed by glutamyl-tRNA reductase: hemA (MSG_00729).
2. (S)-4-Amino-5-oxopentanoate <=> 5-Aminolevulinate. 5-Aminolevulinate <=> (S)-4-Amino-5-oxopentanoate (R02272, EC 5.4.3.8). Catalysed by glutamate-1-semialdehyde 2,1-aminomutase: hemL_1 (MSG_00747), hemL_2 (MSG_04342).
3. 5-Aminolevulinate <=> Porphobilinogen. 2 5-Aminolevulinate <=> Porphobilinogen + 2 H2O (R00036, EC 4.2.1.24). Catalysed by porphobilinogen synthase: hemB (MSG_00732).
4. Porphobilinogen <=> Hydroxymethylbilane. 4 Porphobilinogen + H2O <=> Hydroxymethylbilane + 4 Ammonia (R00084, EC 2.5.1.61). Catalysed by hydroxymethylbilane synthase: hemC (MSG_00730).
5. Hydroxymethylbilane <=> Uroporphyrinogen III. Hydroxymethylbilane <=> Uroporphyrinogen III + H2O (R03165, EC 4.2.1.75). Catalysed by uroporphyrinogen-III synthase: MSG_00459; uroporphyrinogen III methyltransferase / synthase: hemD (MSG_00731).
6. Uroporphyrinogen III <=> Precorrin 2. 2 S-Adenosyl-L-methionine + Uroporphyrinogen III <=> 2 S-Adenosyl-L-homocysteine + Precorrin 2 (R03194, EC 2.1.1.107). Catalysed by uroporphyrin-III C-methyltransferase / precorrin-2 dehydrogenase / sirohydrochlorin ferrochelatase: cysG (MSG_01720); uroporphyrinogen III methyltransferase / synthase: hemD.
7. Precorrin 2 <=> Sirohydrochlorin. Precorrin 2 + NAD+ <=> Sirohydrochlorin + NADH + H+ (R03947, EC 1.3.1.76). Catalysed by uroporphyrin-III C-methyltransferase / precorrin-2 dehydrogenase / sirohydrochlorin ferrochelatase: cysG.
8. Sirohydrochlorin <=> Siroheme. Siroheme + 2 H+ <=> Fe2+ + Sirohydrochlorin (R02864, EC 4.99.1.4). Catalysed by uroporphyrin-III C-methyltransferase / precorrin-2 dehydrogenase / sirohydrochlorin ferrochelatase: cysG.

Glyoxylate cycle (module M00012, complete in this genome):
1. Acetyl-CoA + Oxaloacetate <=> Citrate. Citrate + CoA <=> Acetyl-CoA + H2O + Oxaloacetate (R00351, EC 2.3.3.1, 2.3.3.5). Catalysed by citrate synthase: prpC (MSG_03880), gltA2 (MSG_04158), citA (MSG_04162).
2. Citrate <=> cis-Aconitate. Citrate <=> cis-Aconitate + H2O (R01325, EC 4.2.1.3). Catalysed by aconitate hydratase: acn (MSG_02147).
3. cis-Aconitate <=> Isocitrate. Isocitrate <=> cis-Aconitate + H2O (R01900, EC 4.2.1.3). Catalysed by aconitate hydratase: acn.
4. Isocitrate <=> Glyoxylate. Isocitrate <=> Succinate + Glyoxylate (R00479, EC 4.1.3.1). Catalysed by isocitrate/methylisocitrate lyase: icl (MSG_00686), aceA (MSG_02708).
5. Acetyl-CoA + Glyoxylate <=> (S)-Malate. (S)-Malate + CoA <=> Acetyl-CoA + H2O + Glyoxylate (R00472, EC 2.3.3.9). Catalysed by malate synthase: glcB (MSG_02610).
6. (S)-Malate <=> Oxaloacetate. (S)-Malate + NAD+ <=> Oxaloacetate + NADH + H+ (R00342, EC 1.1.1.37). Catalysed by malate dehydrogenase: mdh (MSG_03761).

Threonine biosynthesis, aspartate => homoserine => threonine (module M00018, complete in this genome):
1. L-Aspartate <=> 4-Phospho-L-aspartate. ATP + L-Aspartate <=> ADP + 4-Phospho-L-aspartate (R00480, EC 2.7.2.4). Catalysed by aspartate kinase: ask (MSG_04716).
2. 4-Phospho-L-aspartate <=> L-Aspartate 4-semialdehyde. L-Aspartate 4-semialdehyde + Orthophosphate + NADP+ <=> 4-Phospho-L-aspartate + NADPH + H+ (R02291, EC 1.2.1.11). Catalysed by aspartate-semialdehyde dehydrogenase: asd (MSG_04715).
3. L-Aspartate 4-semialdehyde <=> L-Homoserine. L-Homoserine + NAD+ <=> L-Aspartate 4-semialdehyde + NADH + H+ (R01773, EC 1.1.1.3). Catalysed by homoserine dehydrogenase: hom (MSG_03681). Alternatively: L-Homoserine + NADP+ <=> L-Aspartate 4-semialdehyde + NADPH + H+ (R01775, EC 1.1.1.3). Catalysed by homoserine dehydrogenase: hom.
4. L-Homoserine <=> O-Phospho-L-homoserine. ATP + L-Homoserine <=> ADP + O-Phospho-L-homoserine (R01771, EC 2.7.1.39). Catalysed by homoserine kinase: thrB (MSG_03679).
5. O-Phospho-L-homoserine <=> L-Threonine. O-Phospho-L-homoserine + H2O <=> L-Threonine + Orthophosphate (R01466, EC 4.2.3.1). Catalysed by threonine synthase: thrC (MSG_03680).

Lycopene biosynthesis, geranylgeranyl-PP => lycopene (module M00097, complete in this genome):
1. Geranylgeranyl diphosphate <=> Prephytoene diphosphate. 2 Geranylgeranyl diphosphate <=> Diphosphate + Prephytoene diphosphate (R02065, EC 2.5.1.32). Catalysed by 15-cis-phytoene synthase: MSG_01539.
2. Prephytoene diphosphate <=> 15-cis-Phytoene. Prephytoene diphosphate <=> Diphosphate + 15-cis-Phytoene (R04218, EC 2.5.1.32). Catalysed by 15-cis-phytoene synthase: MSG_01539.
3. 15-cis-Phytoene <=> 15,9'-dicis-Phytofluene. Reaction R09653. No gene is listed for this step.
4. 15,9'-dicis-Phytofluene <=> 9,15,9'-tricis-zeta-Carotene. Reaction R09654. No gene is listed for this step.
5. 9,15,9'-tricis-zeta-Carotene <=> 9,9'-dicis-zeta-Carotene. Reaction R09655. No gene is listed for this step.
6. 9,9'-dicis-zeta-Carotene <=> 7,9,9'-tricis-Neurosporene. Reaction R09656. No gene is listed for this step.
7. 7,9,9'-tricis-Neurosporene <=> 7,9,7',9'-tetracis-Lycopene. Reaction R09658. No gene is listed for this step.
8. 7,9,7',9'-tetracis-Lycopene <=> Lycopene. Reaction R07512. No gene is listed for this step.
9. From the product of step 2: 15-cis-Phytoene <=> all-trans-Phytofluene. 15-cis-Phytoene + Acceptor <=> all-trans-Phytofluene + Reduced acceptor (R09692, EC 1.3.99.28, 1.3.99.29, 1.3.99.31). Catalysed by phytoene desaturase: MSG_01540.
10. all-trans-Phytofluene <=> all-trans-zeta-Carotene. all-trans-Phytofluene + Acceptor <=> all-trans-zeta-Carotene + Reduced acceptor (R04787, EC 1.3.99.28, 1.3.99.29, 1.3.99.31). Catalysed by phytoene desaturase: MSG_01540.
11. all-trans-zeta-Carotene <=> all-trans-Neurosporene. all-trans-zeta-Carotene + Reduced acceptor + Oxygen <=> all-trans-Neurosporene + 2 H2O + Acceptor (R04798, EC 1.3.99.26, 1.3.99.28, 1.3.99.31). Catalysed by phytoene desaturase: MSG_01540.
12. all-trans-Neurosporene <=> Lycopene. all-trans-Neurosporene + Reduced acceptor + Oxygen <=> Lycopene + Acceptor + 2 H2O (R04800, EC 1.3.99.26, 1.3.99.31). Catalysed by phytoene desaturase: MSG_01540.

Ornithine-ammonia cycle (module M00978, complete in this genome):
1. Ammonia <=> L-Glutamine. ATP + L-Glutamate + Ammonia <=> ADP + Orthophosphate + L-Glutamine (R00253, EC 6.3.1.2). Catalysed by glutamine synthetase: glnA1_1 (MSG_01422), glnT (MSG_02022), glnN (MSG_02436), glnA3 (MSG_02664), glnA1_2 (MSG_03115), glnA2 (MSG_03123).
2. L-Glutamine <=> Carbamoyl phosphate. 2 ATP + L-Glutamine + HCO3- + H2O <=> 2 ADP + Orthophosphate + L-Glutamate + Carbamoyl phosphate (R00575, EC 6.3.5.5). Catalysed by carbamoyl-phosphate synthase large subunit: carB (MSG_02068); carbamoyl-phosphate synthase small subunit: carA (MSG_02067).
3. Carbamoyl phosphate <=> L-Citrulline. Carbamoyl phosphate + L-Ornithine <=> Orthophosphate + L-Citrulline (R01398, EC 2.1.3.3). Catalysed by ornithine carbamoyltransferase: argF (MSG_02329).
4. L-Citrulline <=> N-(L-Arginino)succinate. ATP + L-Citrulline + L-Aspartate <=> AMP + Diphosphate + N-(L-Arginino)succinate (R01954, EC 6.3.4.5). Catalysed by argininosuccinate synthase: argG (MSG_02331).
5. N-(L-Arginino)succinate <=> L-Arginine. N-(L-Arginino)succinate <=> Fumarate + L-Arginine (R01086, EC 4.3.2.1). Catalysed by argininosuccinate lyase: argH (MSG_02332).
6. L-Arginine <=> CO2 + Ammonia. L-Arginine + 2 H2O <=> L-Ornithine + CO2 + 2 Ammonia (R13308, EC 3.5.3.27). Catalysed by arginine dihydrolase: MSG_03306.

Pantothenate biosynthesis, valine/L-aspartate => pantothenate (module M00119, complete in this genome):
1. L-Valine <=> 3-Methyl-2-oxobutanoic acid. Reaction R01214 (ilvE), as in step 5 of module M00019.
2. 3-Methyl-2-oxobutanoic acid <=> 2-Dehydropantoate. 5,10-Methylenetetrahydrofolate + 3-Methyl-2-oxobutanoic acid + H2O <=> Tetrahydrofolate + 2-Dehydropantoate (R01226, EC 2.1.2.11). Catalysed by 3-methyl-2-oxobutanoate hydroxymethyltransferase: panB (MSG_03127).
3. 2-Dehydropantoate <=> (R)-Pantoate. (R)-Pantoate + NADP+ <=> 2-Dehydropantoate + NADPH + H+ (R02472, EC 1.1.1.169). Catalysed by 2-dehydropantoate 2-reductase: MSG_00112, MSG_01977.
4. New starting compound: L-Aspartate <=> beta-Alanine. L-Aspartate <=> beta-Alanine + CO2 (R00489, EC 4.1.1.11, 4.1.1.15). Catalysed by aspartate 1-decarboxylase: panD (MSG_04599); glutamate decarboxylase: gadB (MSG_01011).
5. (R)-Pantoate + beta-Alanine <=> Pantothenate. ATP + (R)-Pantoate + beta-Alanine <=> AMP + Diphosphate + Pantothenate (R02473, EC 6.3.2.1). Catalysed by pantoate--beta-alanine ligase: panC (MSG_04600).

Leucine biosynthesis, 2-oxoisovalerate => 2-oxoisocaproate (module M00432, complete in this genome):
1. 3-Methyl-2-oxobutanoic acid + Acetyl-CoA <=> alpha-Isopropylmalate. alpha-Isopropylmalate + CoA <=> Acetyl-CoA + 3-Methyl-2-oxobutanoic acid + H2O (R01213, EC 2.3.3.13). Catalysed by 2-isopropylmalate synthase: leuA (MSG_04718).
2. alpha-Isopropylmalate <=> (2R,3S)-3-Isopropylmalate. alpha-Isopropylmalate <=> 2-Isopropylmaleate + H2O (R03968, EC 4.2.1.33). Catalysed by 3-isopropylmalate/(R)-2-methylmalate dehydratase large subunit: leuC_1 (MSG_01585), leuC1 (MSG_02050), leuC_2 (MSG_02407), leuC_3 (MSG_03432); 3-isopropylmalate/(R)-2-methylmalate dehydratase small subunit: leuD_1 (MSG_01586), leuD_2 (MSG_02049), leuD_3 (MSG_02406), leuD_4 (MSG_03433). Then: (2R,3S)-3-Isopropylmalate <=> 2-Isopropylmaleate + H2O (R04001, EC 4.2.1.33). Catalysed by 3-isopropylmalate/(R)-2-methylmalate dehydratase large subunit: leuC_1, leuC1, leuC_2, leuC_3; 3-isopropylmalate/(R)-2-methylmalate dehydratase small subunit: leuD_1, leuD_2, leuD_3, leuD_4.
3. (2R,3S)-3-Isopropylmalate => 4-Methyl-2-oxopentanoate. (2R,3S)-3-Isopropylmalate + NAD+ <=> (2S)-2-Isopropyl-3-oxosuccinate + NADH + H+ (R04426, EC 1.1.1.85). Catalysed by 3-isopropylmalate dehydrogenase: leuB (MSG_01577). Then: 4-Methyl-2-oxopentanoate + CO2 <=> (2S)-2-Isopropyl-3-oxosuccinate (R01652). Non-enzymatic.

dTDP-L-Rha biosynthesis, Glc-1P => dTDP-L-Rha (module M00793, complete in this genome):
1. D-Glucose 1-phosphate <=> dTDP-glucose. dTTP + D-Glucose 1-phosphate <=> Diphosphate + dTDP-glucose (R02328, EC 2.7.7.24). Catalysed by glucose-1-phosphate thymidylyltransferase: rmlA (MSG_00539).
2. dTDP-glucose <=> dTDP-4-oxo-6-deoxy-D-glucose. dTDP-glucose <=> dTDP-4-oxo-6-deoxy-D-glucose + H2O (R06513, EC 4.2.1.46). Catalysed by dTDP-glucose 4,6-dehydratase: rmlB (MSG_00976).
3. dTDP-4-oxo-6-deoxy-D-glucose <=> dTDP-4-dehydro-beta-L-rhamnose (R06514, EC 5.1.3.13). Catalysed by dTDP-4-dehydrorhamnose 3,5-epimerase: rmlC (MSG_00975), rfbC-2 (MSG_02190), rfbC (MSG_04016).
4. dTDP-4-dehydro-beta-L-rhamnose <=> dTDP-L-rhamnose. dTDP-L-rhamnose + NADP+ <=> dTDP-4-dehydro-beta-L-rhamnose + NADPH + H+ (R02777, EC 1.1.1.133). Catalysed by dTDP-4-dehydrorhamnose reductase: rmlD (MSG_01175).

C10-C20 isoprenoid biosynthesis, bacteria (module M00364, complete in this genome):
1. Dimethylallyl diphosphate + Isopentenyl diphosphate <=> Geranyl diphosphate. Dimethylallyl diphosphate + Isopentenyl diphosphate <=> Diphosphate + Geranyl diphosphate (R01658, EC 2.5.1.1). Catalysed by geranylgeranyl diphosphate synthase, type I: MSG_01443, MSG_01541, idsA2 (MSG_03064).
2. Geranyl diphosphate + Isopentenyl diphosphate <=> trans,trans-Farnesyl diphosphate. Geranyl diphosphate + Isopentenyl diphosphate <=> Diphosphate + trans,trans-Farnesyl diphosphate (R02003, EC 2.5.1.10). Catalysed by geranylgeranyl diphosphate synthase, type I: MSG_01443, MSG_01541, idsA2.
3. trans,trans-Farnesyl diphosphate + Isopentenyl diphosphate <=> Geranylgeranyl diphosphate. trans,trans-Farnesyl diphosphate + Isopentenyl diphosphate <=> Diphosphate + Geranylgeranyl diphosphate (R02061, EC 2.5.1.29). Catalysed by geranylgeranyl diphosphate synthase, type I: MSG_01443, MSG_01541, idsA2.

Ergothioneine biosynthesis, bacteria, histidine => ergothioneine (module M01062, complete in this genome):
1. L-Glutamate + L-Cysteine => gamma-L-Glutamyl-L-cysteine. ATP + L-Glutamate + L-Cysteine <=> ADP + Orthophosphate + gamma-L-Glutamyl-L-cysteine (R00894, EC 6.3.2.2). Catalysed by glutamate---cysteine ligase: egtA (MSG_04708).
2. New starting compound: L-Histidine => Hercynine. L-Histidine + 3 S-Adenosyl-L-methionine + H+ <=> Hercynine + 3 S-Adenosyl-L-homocysteine (R01169, EC 2.1.1.44). Catalysed by L-histidine Nalpha-methyltransferase: egtD (MSG_04705).
3. gamma-L-Glutamyl-L-cysteine + Hercynine => gamma-L-Glutamyl-S-(hercyn-2-yl)-L-cysteine S-oxide. Hercynine + gamma-L-Glutamyl-L-cysteine + Oxygen <=> gamma-L-Glutamyl-S-(hercyn-2-yl)-L-cysteine S-oxide + H2O (R11013, EC 1.14.99.50). Catalysed by gamma-glutamyl hercynylcysteine S-oxide synthase: egtB (MSG_04707).
4. gamma-L-Glutamyl-S-(hercyn-2-yl)-L-cysteine S-oxide => S-(Hercyn-2-yl)-L-cysteine S-oxide. gamma-L-Glutamyl-S-(hercyn-2-yl)-L-cysteine S-oxide + H2O <=> S-(Hercyn-2-yl)-L-cysteine S-oxide + L-Glutamate (R11021, EC 3.5.1.118). Catalysed by gamma-glutamyl hercynylcysteine S-oxide hydrolase: egtC (MSG_04706).
5. S-(Hercyn-2-yl)-L-cysteine S-oxide => Ergothioneine. S-(Hercyn-2-yl)-L-cysteine S-oxide + Reduced acceptor <=> Ergothioneine + Pyruvate + Ammonia + Acceptor (R11023, EC 4.4.1.36). Catalysed by hercynylcysteine S-oxide lyase: egtE (MSG_04704).

Cysteine biosynthesis, serine => cysteine (module M00021, complete in this genome):
1. L-Serine <=> O-Acetyl-L-serine. L-Serine + Acetyl-CoA <=> O-Acetyl-L-serine + CoA (R00586, EC 2.3.1.30). Catalysed by serine O-acetyltransferase: cysE (MSG_03337).
2. O-Acetyl-L-serine + Hydrogen sulfide <=> L-Cysteine. O-Acetyl-L-serine + Hydrogen sulfide <=> L-Cysteine + Acetate (R00897, EC 2.5.1.47). Catalysed by cysteine synthase: cysK1 (MSG_03336), MSG_04673.

Heme biosynthesis, plants and bacteria, glutamate => heme (module M00121, partly present):
1. L-Glutamate <=> L-Glutamyl-tRNA(Glu). tRNA(Glu) + L-Glutamate + ATP <=> L-Glutamyl-tRNA(Glu) + Diphosphate + AMP (R05578, EC 6.1.1.17). Catalysed by glutamyl-tRNA synthetase: gltX (MSG_01580).
2. L-Glutamyl-tRNA(Glu) <=> (S)-4-Amino-5-oxopentanoate. Reaction R04109 (hemA), as in step 1 of module M00846.
3. (S)-4-Amino-5-oxopentanoate <=> 5-Aminolevulinate. Reaction R02272 (hemL_1, hemL_2), as in step 2 of module M00846.
4. 5-Aminolevulinate <=> Porphobilinogen. Reaction R00036 (hemB), as in step 3 of module M00846.
5. Porphobilinogen <=> Hydroxymethylbilane. Reaction R00084 (hemC), as in step 4 of module M00846.
6. Hydroxymethylbilane <=> Uroporphyrinogen III. Reaction R03165 (MSG_00459, hemD), as in step 5 of module M00846.
7. Uroporphyrinogen III <=> Coproporphyrinogen III. Uroporphyrinogen III <=> Coproporphyrinogen III + 4 CO2 (R03197, EC 4.1.1.37). Catalysed by uroporphyrinogen decarboxylase: hemE (MSG_01850).
8. Coproporphyrinogen III <=> Protoporphyrinogen IX. Reaction R03220 or R06895. No gene is listed for this step.
9. Protoporphyrinogen IX <=> Protoporphyrin. Protoporphyrinogen IX + 3 Oxygen <=> Protoporphyrin + 3 Hydrogen peroxide (R03222, EC 1.3.3.4). Catalysed by protoporphyrinogen/coproporphyrinogen III oxidase: hemY (MSG_01851).
10. Protoporphyrin <=> Heme. Protoporphyrin + Fe2+ <=> Heme + 2 H+ (R00310, EC 4.98.1.1). Catalysed by protoporphyrin/coproporphyrin ferrochelatase: hemH (MSG_02158).

Riboflavin biosynthesis, plants and bacteria, GTP => riboflavin/FMN/FAD (module M00125, partly present):
1. GTP <=> 2,5-Diamino-6-(5-phospho-D-ribosylamino)pyrimidin-4(3H)-one. GTP + 4 H2O <=> Formate + 2,5-Diamino-6-(5-phospho-D-ribosylamino)pyrimidin-4(3H)-one + 2 Orthophosphate (R00425, EC 3.5.4.25). Catalysed by 3,4-dihydroxy 2-butanone 4-phosphate synthase / GTP cyclohydrolase II: ribA (MSG_02093).
2. 2,5-Diamino-6-(5-phospho-D-ribosylamino)pyrimidin-4(3H)-one <=> 5-Amino-6-(5'-phosphoribosylamino)uracil. 2,5-Diamino-6-(5-phospho-D-ribosylamino)pyrimidin-4(3H)-one + H2O <=> 5-Amino-6-(5'-phosphoribosylamino)uracil + Ammonia (R03459, EC 3.5.4.26). Catalysed by diaminohydroxyphosphoribosylaminopyrimidine deaminase / 5-amino-6-(5-phosphoribosylamino)uracil reductase: ribD_2 (MSG_02088).
3. 5-Amino-6-(5'-phosphoribosylamino)uracil <=> 5-Amino-6-(5'-phospho-D-ribitylamino)uracil. 5-Amino-6-(5'-phospho-D-ribitylamino)uracil + NADP+ <=> 5-Amino-6-(5'-phosphoribosylamino)uracil + NADPH + H+ (R03458, EC 1.1.1.193). Catalysed by diaminohydroxyphosphoribosylaminopyrimidine deaminase / 5-amino-6-(5-phosphoribosylamino)uracil reductase: ribD_2.
4. 5-Amino-6-(5'-phospho-D-ribitylamino)uracil <=> 5-Amino-6-(1-D-ribitylamino)uracil. Reaction R07280. No gene is listed for this step.
5. New starting compound: D-Ribulose 5-phosphate <=> L-3,4-Dihydroxybutan-2-one 4-phosphate. D-Ribulose 5-phosphate <=> L-3,4-Dihydroxybutan-2-one 4-phosphate + Formate (R07281, EC 4.1.99.12). Catalysed by 3,4-dihydroxy 2-butanone 4-phosphate synthase / GTP cyclohydrolase II: ribA.
6. 5-Amino-6-(1-D-ribitylamino)uracil + L-3,4-Dihydroxybutan-2-one 4-phosphate <=> 6,7-Dimethyl-8-(D-ribityl)lumazine. 5-Amino-6-(1-D-ribitylamino)uracil + L-3,4-Dihydroxybutan-2-one 4-phosphate <=> 6,7-Dimethyl-8-(D-ribityl)lumazine + 2 H2O + Orthophosphate (R04457, EC 2.5.1.78). Catalysed by 6,7-dimethyl-8-ribityllumazine synthase: ribH (MSG_02094).
7. 6,7-Dimethyl-8-(D-ribityl)lumazine <=> Riboflavin. 2 6,7-Dimethyl-8-(D-ribityl)lumazine <=> Riboflavin + 5-Amino-6-(1-D-ribitylamino)uracil (R00066, EC 2.5.1.9). Catalysed by riboflavin synthase: ribE (MSG_02091).
8. Riboflavin <=> FMN. ATP + Riboflavin <=> ADP + FMN (R00549, EC 2.7.1.26). Catalysed by riboflavin kinase / FMN adenylyltransferase: ribF (MSG_01743).
9. FMN <=> FAD. ATP + FMN <=> Diphosphate + FAD (R00161, EC 2.7.7.2). Catalysed by riboflavin kinase / FMN adenylyltransferase: ribF.

Menaquinone biosynthesis, chorismate (+ polyprenyl-PP) => menaquinol (module M00116, partly present):
1. Chorismate <=> Isochorismate (R01717, EC 5.4.4.2). Catalysed by isochorismate synthase: entC (MSG_01258).
2. Isochorismate <=> 2-Succinyl-5-enolpyruvyl-6-hydroxy-3-cyclohexene-1-carboxylate. Isochorismate + 2-Oxoglutarate <=> 2-Succinyl-5-enolpyruvyl-6-hydroxy-3-cyclohexene-1-carboxylate + CO2 (R08165, EC 2.2.1.9). Catalysed by 2-succinyl-5-enolpyruvyl-6-hydroxy-3-cyclohexene-1-carboxylate synthase: menD (MSG_00782).
3. 2-Succinyl-5-enolpyruvyl-6-hydroxy-3-cyclohexene-1-carboxylate <=> (1R,6R)-6-Hydroxy-2-succinylcyclohexa-2,4-diene-1-carboxylate. Reaction R08166. No gene is listed for this step.
4. (1R,6R)-6-Hydroxy-2-succinylcyclohexa-2,4-diene-1-carboxylate <=> 2-Succinylbenzoate. 2-Succinylbenzoate + H2O <=> (1R,6R)-6-Hydroxy-2-succinylcyclohexa-2,4-diene-1-carboxylate (R04031, EC 4.2.1.113). Catalysed by o-succinylbenzoate synthase: menC (MSG_00779).
5. 2-Succinylbenzoate <=> 2-Succinylbenzoyl-CoA. ATP + 2-Succinylbenzoate + CoA <=> AMP + Diphosphate + 2-Succinylbenzoyl-CoA (R04030, EC 6.2.1.26). Catalysed by o-succinylbenzoate---CoA ligase: menE (MSG_00767).
6. 2-Succinylbenzoyl-CoA <=> 1,4-Dihydroxy-2-naphthoyl-CoA. 2-Succinylbenzoyl-CoA <=> 1,4-Dihydroxy-2-naphthoyl-CoA + H2O (R07263, EC 4.1.3.36). Catalysed by naphthoate synthase: menB (MSG_00773).
7. 1,4-Dihydroxy-2-naphthoyl-CoA <=> 1,4-Dihydroxy-2-naphthoate. 1,4-Dihydroxy-2-naphthoyl-CoA + H2O <=> 1,4-Dihydroxy-2-naphthoate + CoA (R07262, EC 3.1.2.28). Catalysed by 1,4-dihydroxy-2-naphthoyl-CoA hydrolase: MSG_02617.
8. 1,4-Dihydroxy-2-naphthoate + all-trans-Polyprenyl diphosphate <=> Demethylmenaquinol. all-trans-Polyprenyl diphosphate + 1,4-Dihydroxy-2-naphthoate <=> Demethylmenaquinol + Diphosphate + CO2 (R10757, EC 2.5.1.74). Catalysed by 1,4-dihydroxy-2-naphthoate polyprenyltransferase: menA (MSG_00758).
9. Demethylmenaquinol <=> Menaquinol. Demethylmenaquinol + S-Adenosyl-L-methionine <=> Menaquinol + S-Adenosyl-L-homocysteine (R09736, EC 2.1.1.163). Catalysed by demethylmenaquinone methyltransferase / 2-methoxy-6-polyprenyl-1,4-benzoquinol methylase: menG_1 (MSG_00786), ubiE_1 (MSG_01087).

Lysine biosynthesis, DAP aminotransferase pathway, aspartate => lysine (module M00527, partly present):
1. L-Aspartate <=> 4-Phospho-L-aspartate. Reaction R00480 (ask), as in step 1 of module M00018.
2. 4-Phospho-L-aspartate <=> L-Aspartate 4-semialdehyde. Reaction R02291 (asd), as in step 2 of module M00018.
3. L-Aspartate 4-semialdehyde <=> (2S,4S)-4-Hydroxy-2,3,4,5-tetrahydrodipicolinate. L-Aspartate 4-semialdehyde + Pyruvate <=> (2S,4S)-4-Hydroxy-2,3,4,5-tetrahydrodipicolinate + H2O (R10147, EC 4.3.3.7). Catalysed by 4-hydroxy-tetrahydrodipicolinate synthase: dapA_1 (MSG_01779), dapA_2 (MSG_03611).
4. (2S,4S)-4-Hydroxy-2,3,4,5-tetrahydrodipicolinate <=> 2,3,4,5-Tetrahydrodipicolinate. 2,3,4,5-Tetrahydrodipicolinate + NAD+ + H2O <=> (2S,4S)-4-Hydroxy-2,3,4,5-tetrahydrodipicolinate + NADH + H+ (R04198, EC 1.17.1.8). Catalysed by 4-hydroxy-tetrahydrodipicolinate reductase: dapB_2 (MSG_01754), dapB_3 (MSG_01756). Alternatively: 2,3,4,5-Tetrahydrodipicolinate + NADP+ + H2O <=> (2S,4S)-4-Hydroxy-2,3,4,5-tetrahydrodipicolinate + NADPH + H+ (R04199, EC 1.17.1.8). Catalysed by 4-hydroxy-tetrahydrodipicolinate reductase: dapB_2, dapB_3.
5. 2,3,4,5-Tetrahydrodipicolinate <=> LL-2,6-Diaminoheptanedioate. Reaction R07613. No gene is listed for this step.
6. LL-2,6-Diaminoheptanedioate <=> meso-2,6-Diaminoheptanedioate (R02735, EC 5.1.1.7). Catalysed by diaminopimelate epimerase: dapF (MSG_01804).
7. meso-2,6-Diaminoheptanedioate <=> L-Lysine. meso-2,6-Diaminoheptanedioate <=> L-Lysine + CO2 (R00451, EC 4.1.1.20). Catalysed by diaminopimelate decarboxylase: lysA_1 (MSG_03682), lysA_2 (MSG_03992).

Shikimate pathway, phosphoenolpyruvate + erythrose-4P => chorismate (module M00022, partly present):
1. Phosphoenolpyruvate + D-Erythrose 4-phosphate <=> 2-Dehydro-3-deoxy-D-arabino-heptonate 7-phosphate. Phosphoenolpyruvate + D-Erythrose 4-phosphate + H2O <=> 2-Dehydro-3-deoxy-D-arabino-heptonate 7-phosphate + Orthophosphate (R01826, EC 2.5.1.54). Catalysed by 3-deoxy-7-phosphoheptulonate synthase: aroG (MSG_03069).
2. 2-Dehydro-3-deoxy-D-arabino-heptonate 7-phosphate <=> 3-Dehydroquinate. 2-Dehydro-3-deoxy-D-arabino-heptonate 7-phosphate <=> 3-Dehydroquinate + Orthophosphate (R03083, EC 4.2.3.4). Catalysed by 3-dehydroquinate synthase: aroB (MSG_02004).
3. 3-Dehydroquinate <=> 3-Dehydroshikimate. 3-Dehydroquinate <=> 3-Dehydroshikimate + H2O (R03084, EC 4.2.1.10). Catalysed by 3-dehydroquinate dehydratase II: aroQ (MSG_02005).
4. 3-Dehydroshikimate <=> Shikimate. Reaction R02413. No gene is listed for this step.
5. Shikimate <=> Shikimate 3-phosphate. ATP + Shikimate <=> ADP + Shikimate 3-phosphate (R02412, EC 2.7.1.71). Catalysed by shikimate kinase: aroK_1 (MSG_02003).
6. Shikimate 3-phosphate <=> 5-O-(1-Carboxyvinyl)-3-phosphoshikimate. Phosphoenolpyruvate + Shikimate 3-phosphate <=> Orthophosphate + 5-O-(1-Carboxyvinyl)-3-phosphoshikimate (R03460, EC 2.5.1.19). Catalysed by 3-phosphoshikimate 1-carboxyvinyltransferase: aroA (MSG_01230).
7. 5-O-(1-Carboxyvinyl)-3-phosphoshikimate <=> Chorismate. 5-O-(1-Carboxyvinyl)-3-phosphoshikimate <=> Chorismate + Orthophosphate (R01714, EC 4.2.3.5). Catalysed by chorismate synthase: aroC (MSG_02002).

Tryptophan biosynthesis, chorismate => tryptophan (module M00023, partly present):
1. Chorismate <=> Anthranilate. Chorismate + Ammonia <=> Anthranilate + Pyruvate + H2O (R00985, EC 4.1.3.27). Catalysed by anthranilate synthase component I: trpE (MSG_02268). Alternatively: Chorismate + L-Glutamine <=> Anthranilate + Pyruvate + L-Glutamate (R00986, EC 4.1.3.27). Catalysed by anthranilate synthase component I: trpE.
